modelKMX_Insulin (edkerk/pcSecYeastSpecies): Transport (part 24 of 103)
Organism: an organism or community that the file does not name
21468 reactions and 269 genes.
The model file names no subsystems; reactions are grouped by the subsystem or pathway that their identifiers have in BiGG, VMH, KEGG or MetaCyc, so a group may be only a fragment of its pathway.

reaction | equation | compartment | EC | gene rule | PMID
KLMA_50040_COPII_TransM_ERGL1B_sec_Sec12p_Sar1p_Sec23p_Sec24p_Bet1p_Bos1p_complex Pre budding complex forming for soluble proteins | H2O[endoplasmic reticulum] + GTP [endoplasmic reticulum] + KLMA_50040 [endoplasmic reticulum] → H+[endoplasmic reticulum] + GDP [endoplasmic reticulum] + phosphate [endoplasmic reticulum] + KLMA_50040_COP_coated [endoplasmic reticulum] | several | - | - | -
KLMA_50040_COPII_common_ERGLA_Sec12p_Sar1p_Sec23p_Sec24p_Erv29p COPII formation | KLMA_50040_COP_coated [endoplasmic reticulum] → KLMA 50040 COP coated [cytoplasm] | several | - | - | -
KLMA_50040_COPII_common_ERGLA_Ypt1p_Uso1p_bug1p_Bet3p_Bet5p_Trs20p_Trs23p_Trs31p_Trs33p COPII fusion | H2O [cytoplasm] + GTP [cytoplasm] + KLMA 50040 COP coated [cytoplasm] → H+ [cytoplasm] + phosphate [cytoplasm] + GDP [cytoplasm] + KLMA_50040[Golgi] [Golgi] | several | - | - | -
KLMA_10689_GPI_the luminal part of the protein is attached to a GPI anchor via a phosphoethanolaminethe luminal part of the protein is attached to a GPI anchor via a phosphoethanolamine_GPIR_complex | 6-O-2-O-((2-aminoethyl)phosphoryl)-alpha-D-mannosyl-(1-2)-{alpha-D-mannosyl-2-O-((2-aminoethyl)phosphoryl)-(1-2)-alpha-D-mannosyl-(1-6)-2-O-((2-aminoethyl)phosphoryl)-alpha-D-mannosyl-(1-4)-alpha-D-glucosaminyl}-O-acyl-1-phosphatidyl-1D-myo-inositol [endoplasmic reticulum] + KLMA_10689 [endoplasmic reticulum] → H2O[endoplasmic reticulum] + KLMA_10689_GPI_G1 [endoplasmic reticulum] | several | - | - | -
KLMA_10689_GPI_removes the acyl chain from the inositol_Bst1p | KLMA_10689_GPI_G1 [endoplasmic reticulum] → palmitate [endoplasmic reticulum membrane] + KLMA_10689_GPI_G2 [endoplasmic reticulum] | several | - | - | -
KLMA 50049 ERAD misfold sec Kar2p complex | 15 H2O[endoplasmic reticulum] + 15 ATP [endoplasmic reticulum] + KLMA_50049 [endoplasmic reticulum] → 15 H+[endoplasmic reticulum] + 15 phosphate [endoplasmic reticulum] + 15 ADP [endoplasmic reticulum] + KLMA_50049_misf [endoplasmic reticulum] | several | - | - | -
KLMA 50049 cycle accumulation sec acc kar2p complex | 150 H2O[endoplasmic reticulum] + 150 ATP [endoplasmic reticulum] + KLMA_50049_misf2 [endoplasmic reticulum] → 150 H+[endoplasmic reticulum] + 150 phosphate [endoplasmic reticulum] + 150 ADP [endoplasmic reticulum] + KLMA_50049_misfolding_acc [endoplasmic reticulum] | several | - | - | -
KLMA_50049_COPII_TransM_ERGL1B_sec_Sec12p_Sar1p_Sec23p_Sec24p_Bet1p_Bos1p_complex Pre budding complex forming for soluble proteins | H2O[endoplasmic reticulum] + GTP [endoplasmic reticulum] + KLMA_50049 [endoplasmic reticulum] → H+[endoplasmic reticulum] + GDP [endoplasmic reticulum] + phosphate [endoplasmic reticulum] + KLMA_50049_COP_coated [endoplasmic reticulum] | several | - | - | -
KLMA_50049_COPII_common_ERGLA_Sec12p_Sar1p_Sec23p_Sec24p_Erv29p COPII formation | KLMA_50049_COP_coated [endoplasmic reticulum] → KLMA 50049 COP coated [cytoplasm] | several | - | - | -
KLMA_50049_COPII_common_ERGLA_Ypt1p_Uso1p_bug1p_Bet3p_Bet5p_Trs20p_Trs23p_Trs31p_Trs33p COPII fusion | H2O [cytoplasm] + GTP [cytoplasm] + KLMA 50049 COP coated [cytoplasm] → H+ [cytoplasm] + phosphate [cytoplasm] + GDP [cytoplasm] + KLMA_50049[Golgi] [Golgi] | several | - | - | -
KLMA 50065 ERAD misfold sec Kar2p complex | 10 H2O[endoplasmic reticulum] + 10 ATP [endoplasmic reticulum] + KLMA_50065 [endoplasmic reticulum] → 10 H+[endoplasmic reticulum] + 10 phosphate [endoplasmic reticulum] + 10 ADP [endoplasmic reticulum] + KLMA_50065_misf [endoplasmic reticulum] | several | - | - | -
KLMA 50065 cycle accumulation sec acc kar2p complex | 100 H2O[endoplasmic reticulum] + 100 ATP [endoplasmic reticulum] + KLMA_50065_misf2 [endoplasmic reticulum] → 100 H+[endoplasmic reticulum] + 100 phosphate [endoplasmic reticulum] + 100 ADP [endoplasmic reticulum] + KLMA_50065_misfolding_acc [endoplasmic reticulum] | several | - | - | -
KLMA_50065_COPII_TransM_ERGL1B_sec_Sec12p_Sar1p_Sec23p_Sec24p_Bet1p_Bos1p_complex Pre budding complex forming for soluble proteins | H2O[endoplasmic reticulum] + GTP [endoplasmic reticulum] + KLMA_50065 [endoplasmic reticulum] → H+[endoplasmic reticulum] + GDP [endoplasmic reticulum] + phosphate [endoplasmic reticulum] + KLMA_50065_COP_coated [endoplasmic reticulum] | several | - | - | -
KLMA_50065_COPII_common_ERGLA_Sec12p_Sar1p_Sec23p_Sec24p_Erv29p COPII formation | KLMA_50065_COP_coated [endoplasmic reticulum] → KLMA 50065 COP coated [cytoplasm] | several | - | - | -
KLMA_50065_COPII_common_ERGLA_Ypt1p_Uso1p_bug1p_Bet3p_Bet5p_Trs20p_Trs23p_Trs31p_Trs33p COPII fusion | H2O [cytoplasm] + GTP [cytoplasm] + KLMA 50065 COP coated [cytoplasm] → H+ [cytoplasm] + phosphate [cytoplasm] + GDP [cytoplasm] + KLMA_50065[Golgi] [Golgi] | several | - | - | -
KLMA_50071_ERNG_FLI_NG_Cwh41p_complex ER Glycan trimming I | 3 H2O[endoplasmic reticulum] + KLMA_50071_G3M9 [endoplasmic reticulum] → 3 D-glucose[endoplasmic reticulum] + KLMA_50071_G2M9 [endoplasmic reticulum] | several | - | - | -
KLMA_50071_ERNG_FLII_NG_Rot2p_complex ER Glycan trimming II | 3 H2O[endoplasmic reticulum] + KLMA_50071_G2M9 [endoplasmic reticulum] → 3 D-glucose[endoplasmic reticulum] + KLMA_50071_G1M9 [endoplasmic reticulum] | several | - | - | -
KLMA_50071_ERNG_FLIII_NG_Rot2p_complex ER Glycan trimming III | 3 H2O[endoplasmic reticulum] + KLMA_50071_G1M9 [endoplasmic reticulum] → 3 D-glucose[endoplasmic reticulum] + KLMA_50071_M9 [endoplasmic reticulum] | several | - | - | -
KLMA_50071_ERNG_FLIV_NG_Mns1p_complex ER demanosylation I | 3 H2O[endoplasmic reticulum] + KLMA_50071_M9 [endoplasmic reticulum] → 3 D-mannose [endoplasmic reticulum] + KLMA_50071_M8 [endoplasmic reticulum] | several | - | - | -
KLMA_50071_M8_COPII_TransM_ERGL1B_sec_Sec12p_Sar1p_Sec23p_Sec24p_Bet1p_Bos1p_complex Pre budding complex forming for soluble proteins | H2O[endoplasmic reticulum] + GTP [endoplasmic reticulum] + KLMA_50071_M8 [endoplasmic reticulum] → H+[endoplasmic reticulum] + GDP [endoplasmic reticulum] + phosphate [endoplasmic reticulum] + KLMA_50071_M8_COP_coated [endoplasmic reticulum] | several | - | - | -
KLMA_50071_M8_COPII_common_ERGLA_Sec12p_Sar1p_Sec23p_Sec24p_Erv29p COPII formation | KLMA_50071_M8_COP_coated [endoplasmic reticulum] → KLMA 50071 M8 COP coated [cytoplasm] | several | - | - | -
KLMA_50071_M8_COPII_common_ERGLA_Ypt1p_Uso1p_bug1p_Bet3p_Bet5p_Trs20p_Trs23p_Trs31p_Trs33p COPII fusion | H2O [cytoplasm] + GTP [cytoplasm] + KLMA 50071 M8 COP coated [cytoplasm] → H+ [cytoplasm] + phosphate [cytoplasm] + GDP [cytoplasm] + KLMA 50071 M8[Golgi] [Golgi] | several | - | - | -
KLMA 50071 M9 ERAD misfold sec Kar2p complex | 20 H2O[endoplasmic reticulum] + 20 ATP [endoplasmic reticulum] + KLMA_50071_M9 [endoplasmic reticulum] → 20 H+[endoplasmic reticulum] + 20 phosphate [endoplasmic reticulum] + 20 ADP [endoplasmic reticulum] + KLMA_50071_M9_misf [endoplasmic reticulum] | several | - | - | -
KLMA_50071_M9_ER demanosylation_s_ERAD3A_sec_Mns1p_complex | 3 H2O[endoplasmic reticulum] + KLMA_50071_M9_misf_G1 [endoplasmic reticulum] → 3 D-mannose [endoplasmic reticulum] + KLMA_50071_M9_misf_G2 [endoplasmic reticulum] | several | - | - | -
KLMA_50071_M9_ERNG_FL_NG_Htm1p_Pdi1P complex ER demanosylation | 3 H2O[endoplasmic reticulum] + KLMA_50071_M9_misf_G2 [endoplasmic reticulum] → 3 D-mannose [endoplasmic reticulum] + KLMA_50071_M9_misf_G3 [endoplasmic reticulum] | several | - | - | -
KLMA 50071 M9 cycle accumulation sec acc kar2p complex | 200 H2O[endoplasmic reticulum] + 200 ATP [endoplasmic reticulum] + KLMA_50071_M9_misf2 [endoplasmic reticulum] → 200 H+[endoplasmic reticulum] + 200 phosphate [endoplasmic reticulum] + 200 ADP [endoplasmic reticulum] + KLMA_50071_M9_misfolding_acc [endoplasmic reticulum] | several | - | - | -
KLMA 50073 ERAD misfold sec Kar2p complex | 8 H2O[endoplasmic reticulum] + 8 ATP [endoplasmic reticulum] + KLMA_50073 [endoplasmic reticulum] → 8 H+[endoplasmic reticulum] + 8 phosphate [endoplasmic reticulum] + 8 ADP [endoplasmic reticulum] + KLMA_50073_misf [endoplasmic reticulum] | several | - | - | -
KLMA 50073 cycle accumulation sec acc kar2p complex | 80 H2O[endoplasmic reticulum] + 80 ATP [endoplasmic reticulum] + KLMA_50073_misf2 [endoplasmic reticulum] → 80 H+[endoplasmic reticulum] + 80 phosphate [endoplasmic reticulum] + 80 ADP [endoplasmic reticulum] + KLMA_50073_misfolding_acc [endoplasmic reticulum] | several | - | - | -
KLMA_50073_COPII_TransM_ERGL1B_sec_Sec12p_Sar1p_Sec23p_Sec24p_Bet1p_Bos1p_complex Pre budding complex forming for soluble proteins | H2O[endoplasmic reticulum] + GTP [endoplasmic reticulum] + KLMA_50073 [endoplasmic reticulum] → H+[endoplasmic reticulum] + GDP [endoplasmic reticulum] + phosphate [endoplasmic reticulum] + KLMA_50073_COP_coated [endoplasmic reticulum] | several | - | - | -
KLMA_50073_COPII_common_ERGLA_Sec12p_Sar1p_Sec23p_Sec24p_Erv29p COPII formation | KLMA_50073_COP_coated [endoplasmic reticulum] → KLMA 50073 COP coated [cytoplasm] | several | - | - | -
KLMA_50073_COPII_common_ERGLA_Ypt1p_Uso1p_bug1p_Bet3p_Bet5p_Trs20p_Trs23p_Trs31p_Trs33p COPII fusion | H2O [cytoplasm] + GTP [cytoplasm] + KLMA 50073 COP coated [cytoplasm] → H+ [cytoplasm] + phosphate [cytoplasm] + GDP [cytoplasm] + KLMA_50073[Golgi] [Golgi] | several | - | - | -
KLMA 50087 ERAD misfold sec Kar2p complex | 12 H2O[endoplasmic reticulum] + 12 ATP [endoplasmic reticulum] + KLMA_50087 [endoplasmic reticulum] → 12 H+[endoplasmic reticulum] + 12 phosphate [endoplasmic reticulum] + 12 ADP [endoplasmic reticulum] + KLMA_50087_misf [endoplasmic reticulum] | several | - | - | -
KLMA 50087 cycle accumulation sec acc kar2p complex | 120 H2O[endoplasmic reticulum] + 120 ATP [endoplasmic reticulum] + KLMA_50087_misf2 [endoplasmic reticulum] → 120 H+[endoplasmic reticulum] + 120 phosphate [endoplasmic reticulum] + 120 ADP [endoplasmic reticulum] + KLMA_50087_misfolding_acc [endoplasmic reticulum] | several | - | - | -
KLMA_50087_COPII_TransM_ERGL1B_sec_Sec12p_Sar1p_Sec23p_Sec24p_Bet1p_Bos1p_complex Pre budding complex forming for soluble proteins | H2O[endoplasmic reticulum] + GTP [endoplasmic reticulum] + KLMA_50087 [endoplasmic reticulum] → H+[endoplasmic reticulum] + GDP [endoplasmic reticulum] + phosphate [endoplasmic reticulum] + KLMA_50087_COP_coated [endoplasmic reticulum] | several | - | - | -
KLMA_50087_COPII_common_ERGLA_Sec12p_Sar1p_Sec23p_Sec24p_Erv29p COPII formation | KLMA_50087_COP_coated [endoplasmic reticulum] → KLMA 50087 COP coated [cytoplasm] | several | - | - | -
KLMA_50087_COPII_common_ERGLA_Ypt1p_Uso1p_bug1p_Bet3p_Bet5p_Trs20p_Trs23p_Trs31p_Trs33p COPII fusion | H2O [cytoplasm] + GTP [cytoplasm] + KLMA 50087 COP coated [cytoplasm] → H+ [cytoplasm] + phosphate [cytoplasm] + GDP [cytoplasm] + KLMA_50087[Golgi] [Golgi] | several | - | - | -
KLMA 50112 ERAD misfold sec Kar2p complex | 3 H2O[endoplasmic reticulum] + 3 ATP [endoplasmic reticulum] + KLMA_50112 [endoplasmic reticulum] → 3 H+[endoplasmic reticulum] + 3 phosphate [endoplasmic reticulum] + 3 ADP [endoplasmic reticulum] + KLMA_50112_misf [endoplasmic reticulum] | several | - | - | -
KLMA 50112 cycle accumulation sec acc kar2p complex | 30 H2O[endoplasmic reticulum] + 30 ATP [endoplasmic reticulum] + KLMA_50112_misf2 [endoplasmic reticulum] → 30 H+[endoplasmic reticulum] + 30 phosphate [endoplasmic reticulum] + 30 ADP [endoplasmic reticulum] + KLMA_50112_misfolding_acc [endoplasmic reticulum] | several | - | - | -
KLMA_50112_COPII_TransM_ERGL1B_sec_Sec12p_Sar1p_Sec23p_Sec24p_Bet1p_Bos1p_complex Pre budding complex forming for soluble proteins | H2O[endoplasmic reticulum] + GTP [endoplasmic reticulum] + KLMA_50112 [endoplasmic reticulum] → H+[endoplasmic reticulum] + GDP [endoplasmic reticulum] + phosphate [endoplasmic reticulum] + KLMA_50112_COP_coated [endoplasmic reticulum] | several | - | - | -
KLMA_50112_COPII_common_ERGLA_Sec12p_Sar1p_Sec23p_Sec24p_Erv29p COPII formation | KLMA_50112_COP_coated [endoplasmic reticulum] → KLMA 50112 COP coated [cytoplasm] | several | - | - | -
KLMA_50112_COPII_common_ERGLA_Ypt1p_Uso1p_bug1p_Bet3p_Bet5p_Trs20p_Trs23p_Trs31p_Trs33p COPII fusion | H2O [cytoplasm] + GTP [cytoplasm] + KLMA 50112 COP coated [cytoplasm] → H+ [cytoplasm] + phosphate [cytoplasm] + GDP [cytoplasm] + KLMA_50112[Golgi] [Golgi] | several | - | - | -
KLMA 50118 ERAD misfold sec Kar2p complex | 33 H2O[endoplasmic reticulum] + 33 ATP [endoplasmic reticulum] + KLMA_50118 [endoplasmic reticulum] → 33 H+[endoplasmic reticulum] + 33 phosphate [endoplasmic reticulum] + 33 ADP [endoplasmic reticulum] + KLMA_50118_misf [endoplasmic reticulum] | several | - | - | -
KLMA 50118 cycle accumulation sec acc kar2p complex | 330 H2O[endoplasmic reticulum] + 330 ATP [endoplasmic reticulum] + KLMA_50118_misf2 [endoplasmic reticulum] → 330 H+[endoplasmic reticulum] + 330 phosphate [endoplasmic reticulum] + 330 ADP [endoplasmic reticulum] + KLMA_50118_misfolding_acc [endoplasmic reticulum] | several | - | - | -
KLMA_50118_COPII_TransM_ERGL1B_sec_Sec12p_Sar1p_Sec23p_Sec24p_Bet1p_Bos1p_complex Pre budding complex forming for soluble proteins | H2O[endoplasmic reticulum] + GTP [endoplasmic reticulum] + KLMA_50118 [endoplasmic reticulum] → H+[endoplasmic reticulum] + GDP [endoplasmic reticulum] + phosphate [endoplasmic reticulum] + KLMA_50118_COP_coated [endoplasmic reticulum] | several | - | - | -
KLMA_50118_COPII_common_ERGLA_Sec12p_Sar1p_Sec23p_Sec24p_Erv29p COPII formation | KLMA_50118_COP_coated [endoplasmic reticulum] → KLMA 50118 COP coated [cytoplasm] | several | - | - | -
KLMA_50118_COPII_common_ERGLA_Ypt1p_Uso1p_bug1p_Bet3p_Bet5p_Trs20p_Trs23p_Trs31p_Trs33p COPII fusion | H2O [cytoplasm] + GTP [cytoplasm] + KLMA 50118 COP coated [cytoplasm] → H+ [cytoplasm] + phosphate [cytoplasm] + GDP [cytoplasm] + KLMA_50118[Golgi] [Golgi] | several | - | - | -
KLMA_50121_OG_M1_ERNG_FLI_NG_Cwh41p_complex ER Glycan trimming I | 2 H2O[endoplasmic reticulum] + KLMA_50121_OG_M1_G3M9 [endoplasmic reticulum] → 2 D-glucose[endoplasmic reticulum] + KLMA_50121_OG_M1_G2M9 [endoplasmic reticulum] | several | - | - | -
KLMA_50121_OG_M1_ERNG_FLII_NG_Rot2p_complex ER Glycan trimming II | 2 H2O[endoplasmic reticulum] + KLMA_50121_OG_M1_G2M9 [endoplasmic reticulum] → 2 D-glucose[endoplasmic reticulum] + KLMA_50121_OG_M1_G1M9 [endoplasmic reticulum] | several | - | - | -
KLMA_50121_OG_M1_ERNG_FLIII_NG_Rot2p_complex ER Glycan trimming III | 2 H2O[endoplasmic reticulum] + KLMA_50121_OG_M1_G1M9 [endoplasmic reticulum] → 2 D-glucose[endoplasmic reticulum] + KLMA_50121_OG_M1_M9 [endoplasmic reticulum] | several | - | - | -
KLMA_50121_OG_M1_ERNG_FLIV_NG_Mns1p_complex ER demanosylation I | 2 H2O[endoplasmic reticulum] + KLMA_50121_OG_M1_M9 [endoplasmic reticulum] → 2 D-mannose [endoplasmic reticulum] + KLMA_50121_OG_M1_M8 [endoplasmic reticulum] | several | - | - | -
KLMA_50121_OG_M1_M8_COPII_TransM_ERGL1B_sec_Sec12p_Sar1p_Sec23p_Sec24p_Bet1p_Bos1p_complex Pre budding complex forming for soluble proteins | H2O[endoplasmic reticulum] + GTP [endoplasmic reticulum] + KLMA_50121_OG_M1_M8 [endoplasmic reticulum] → H+[endoplasmic reticulum] + GDP [endoplasmic reticulum] + phosphate [endoplasmic reticulum] + KLMA_50121_OG_M1_M8_COP_coated [endoplasmic reticulum] | several | - | - | -
KLMA_50121_OG_M1_M8_COPII_common_ERGLA_Sec12p_Sar1p_Sec23p_Sec24p_Erv29p COPII formation | KLMA_50121_OG_M1_M8_COP_coated [endoplasmic reticulum] → KLMA 50121 OG M1 M8 COP coated [cytoplasm] | several | - | - | -
KLMA_50121_OG_M1_M8_COPII_common_ERGLA_Ypt1p_Uso1p_bug1p_Bet3p_Bet5p_Trs20p_Trs23p_Trs31p_Trs33p COPII fusion | H2O [cytoplasm] + GTP [cytoplasm] + KLMA 50121 OG M1 M8 COP coated [cytoplasm] → H+ [cytoplasm] + phosphate [cytoplasm] + GDP [cytoplasm] + KLMA 50121 OG M1 M8[Golgi] [Golgi] | several | - | - | -
KLMA 50121 OG M1 M9 ERAD misfold sec Kar2p complex | 13 H2O[endoplasmic reticulum] + 13 ATP [endoplasmic reticulum] + KLMA_50121_OG_M1_M9 [endoplasmic reticulum] → 13 H+[endoplasmic reticulum] + 13 phosphate [endoplasmic reticulum] + 13 ADP [endoplasmic reticulum] + KLMA_50121_OG_M1_M9_misf [endoplasmic reticulum] | several | - | - | -
KLMA_50121_OG_M1_M9_ER demanosylation_s_ERAD3A_sec_Mns1p_complex | 2 H2O[endoplasmic reticulum] + KLMA_50121_OG_M1_M9_misf_G1 [endoplasmic reticulum] → 2 D-mannose [endoplasmic reticulum] + KLMA_50121_OG_M1_M9_misf_G2 [endoplasmic reticulum] | several | - | - | -
KLMA_50121_OG_M1_M9_ERNG_FL_NG_Htm1p_Pdi1P complex ER demanosylation | 2 H2O[endoplasmic reticulum] + KLMA_50121_OG_M1_M9_misf_G2 [endoplasmic reticulum] → 2 D-mannose [endoplasmic reticulum] + KLMA_50121_OG_M1_M9_misf_G3 [endoplasmic reticulum] | several | - | - | -
KLMA 50121 OG M1 M9 cycle accumulation sec acc kar2p complex | 130 H2O[endoplasmic reticulum] + 130 ATP [endoplasmic reticulum] + KLMA_50121_OG_M1_M9_misf2 [endoplasmic reticulum] → 130 H+[endoplasmic reticulum] + 130 phosphate [endoplasmic reticulum] + 130 ADP [endoplasmic reticulum] + KLMA_50121_OG_M1_M9_misfolding_acc [endoplasmic reticulum] | several | - | - | -
KLMA 50139 ERAD misfold sec Kar2p complex | 15 H2O[endoplasmic reticulum] + 15 ATP [endoplasmic reticulum] + KLMA_50139 [endoplasmic reticulum] → 15 H+[endoplasmic reticulum] + 15 phosphate [endoplasmic reticulum] + 15 ADP [endoplasmic reticulum] + KLMA_50139_misf [endoplasmic reticulum] | several | - | - | -
KLMA 50139 cycle accumulation sec acc kar2p complex | 150 H2O[endoplasmic reticulum] + 150 ATP [endoplasmic reticulum] + KLMA_50139_misf2 [endoplasmic reticulum] → 150 H+[endoplasmic reticulum] + 150 phosphate [endoplasmic reticulum] + 150 ADP [endoplasmic reticulum] + KLMA_50139_misfolding_acc [endoplasmic reticulum] | several | - | - | -
KLMA_50139_COPII_TransM_ERGL1B_sec_Sec12p_Sar1p_Sec23p_Sec24p_Bet1p_Bos1p_complex Pre budding complex forming for soluble proteins | H2O[endoplasmic reticulum] + GTP [endoplasmic reticulum] + KLMA_50139 [endoplasmic reticulum] → H+[endoplasmic reticulum] + GDP [endoplasmic reticulum] + phosphate [endoplasmic reticulum] + KLMA_50139_COP_coated [endoplasmic reticulum] | several | - | - | -
KLMA_50139_COPII_common_ERGLA_Sec12p_Sar1p_Sec23p_Sec24p_Erv29p COPII formation | KLMA_50139_COP_coated [endoplasmic reticulum] → KLMA 50139 COP coated [cytoplasm] | several | - | - | -
KLMA_50139_COPII_common_ERGLA_Ypt1p_Uso1p_bug1p_Bet3p_Bet5p_Trs20p_Trs23p_Trs31p_Trs33p COPII fusion | H2O [cytoplasm] + GTP [cytoplasm] + KLMA 50139 COP coated [cytoplasm] → H+ [cytoplasm] + phosphate [cytoplasm] + GDP [cytoplasm] + KLMA_50139[Golgi] [Golgi] | several | - | - | -
KLMA 50144 ERAD misfold sec Kar2p complex | 6 H2O[endoplasmic reticulum] + 6 ATP [endoplasmic reticulum] + KLMA_50144 [endoplasmic reticulum] → 6 H+[endoplasmic reticulum] + 6 phosphate [endoplasmic reticulum] + 6 ADP [endoplasmic reticulum] + KLMA_50144_misf [endoplasmic reticulum] | several | - | - | -
KLMA 50144 cycle accumulation sec acc kar2p complex | 60 H2O[endoplasmic reticulum] + 60 ATP [endoplasmic reticulum] + KLMA_50144_misf2 [endoplasmic reticulum] → 60 H+[endoplasmic reticulum] + 60 phosphate [endoplasmic reticulum] + 60 ADP [endoplasmic reticulum] + KLMA_50144_misfolding_acc [endoplasmic reticulum] | several | - | - | -
KLMA_50144_s_COPII_normal_ERGL1A_sec_Sec12p_Sar1p_Sec23p_Sec24p_Erv29p_Bet1p_Bos1p_complex Pre budding complex forming for soluble proteins | H2O[endoplasmic reticulum] + GTP [endoplasmic reticulum] + KLMA_50144 [endoplasmic reticulum] → H+[endoplasmic reticulum] + GDP [endoplasmic reticulum] + phosphate [endoplasmic reticulum] + KLMA_50144_COP_coated [endoplasmic reticulum] | several | - | - | -
KLMA_50144_COPII_common_ERGLA_Sec12p_Sar1p_Sec23p_Sec24p_Erv29p COPII formation | KLMA_50144_COP_coated [endoplasmic reticulum] → KLMA 50144 COP coated [cytoplasm] | several | - | - | -
KLMA_50144_COPII_common_ERGLA_Ypt1p_Uso1p_bug1p_Bet3p_Bet5p_Trs20p_Trs23p_Trs31p_Trs33p COPII fusion | H2O [cytoplasm] + GTP [cytoplasm] + KLMA 50144 COP coated [cytoplasm] → H+ [cytoplasm] + phosphate [cytoplasm] + GDP [cytoplasm] + KLMA_50144[Golgi] [Golgi] | several | - | - | -
KLMA_50177_ERNG_FLI_NG_Cwh41p_complex ER Glycan trimming I | 14 H2O[endoplasmic reticulum] + KLMA_50177_G3M9 [endoplasmic reticulum] → 14 D-glucose[endoplasmic reticulum] + KLMA_50177_G2M9 [endoplasmic reticulum] | several | - | - | -
KLMA_50177_ERNG_FLII_NG_Rot2p_complex ER Glycan trimming II | 14 H2O[endoplasmic reticulum] + KLMA_50177_G2M9 [endoplasmic reticulum] → 14 D-glucose[endoplasmic reticulum] + KLMA_50177_G1M9 [endoplasmic reticulum] | several | - | - | -
KLMA_50177_ERNG_FLIII_NG_Rot2p_complex ER Glycan trimming III | 14 H2O[endoplasmic reticulum] + KLMA_50177_G1M9 [endoplasmic reticulum] → 14 D-glucose[endoplasmic reticulum] + KLMA_50177_M9 [endoplasmic reticulum] | several | - | - | -
KLMA_50177_ERNG_FLIV_NG_Mns1p_complex ER demanosylation I | 14 H2O[endoplasmic reticulum] + KLMA_50177_M9 [endoplasmic reticulum] → 14 D-mannose [endoplasmic reticulum] + KLMA_50177_M8 [endoplasmic reticulum] | several | - | - | -
KLMA_50177_M8_COPII_TransM_ERGL1B_sec_Sec12p_Sar1p_Sec23p_Sec24p_Bet1p_Bos1p_complex Pre budding complex forming for soluble proteins | H2O[endoplasmic reticulum] + GTP [endoplasmic reticulum] + KLMA_50177_M8 [endoplasmic reticulum] → H+[endoplasmic reticulum] + GDP [endoplasmic reticulum] + phosphate [endoplasmic reticulum] + KLMA_50177_M8_COP_coated [endoplasmic reticulum] | several | - | - | -
KLMA_50177_M8_COPII_common_ERGLA_Sec12p_Sar1p_Sec23p_Sec24p_Erv29p COPII formation | KLMA_50177_M8_COP_coated [endoplasmic reticulum] → KLMA 50177 M8 COP coated [cytoplasm] | several | - | - | -
KLMA_50177_M8_COPII_common_ERGLA_Ypt1p_Uso1p_bug1p_Bet3p_Bet5p_Trs20p_Trs23p_Trs31p_Trs33p COPII fusion | H2O [cytoplasm] + GTP [cytoplasm] + KLMA 50177 M8 COP coated [cytoplasm] → H+ [cytoplasm] + phosphate [cytoplasm] + GDP [cytoplasm] + KLMA 50177 M8[Golgi] [Golgi] | several | - | - | -
KLMA 50177 M9 ERAD misfold sec Kar2p complex | 37 H2O[endoplasmic reticulum] + 37 ATP [endoplasmic reticulum] + KLMA_50177_M9 [endoplasmic reticulum] → 37 H+[endoplasmic reticulum] + 37 phosphate [endoplasmic reticulum] + 37 ADP [endoplasmic reticulum] + KLMA_50177_M9_misf [endoplasmic reticulum] | several | - | - | -
KLMA_50177_M9_ER demanosylation_s_ERAD3A_sec_Mns1p_complex | 14 H2O[endoplasmic reticulum] + KLMA_50177_M9_misf_G1 [endoplasmic reticulum] → 14 D-mannose [endoplasmic reticulum] + KLMA_50177_M9_misf_G2 [endoplasmic reticulum] | several | - | - | -
KLMA_50177_M9_ERNG_FL_NG_Htm1p_Pdi1P complex ER demanosylation | 14 H2O[endoplasmic reticulum] + KLMA_50177_M9_misf_G2 [endoplasmic reticulum] → 14 D-mannose [endoplasmic reticulum] + KLMA_50177_M9_misf_G3 [endoplasmic reticulum] | several | - | - | -
KLMA_20085_GPI_the luminal part of the protein is attached to a GPI anchor via a phosphoethanolaminethe luminal part of the protein is attached to a GPI anchor via a phosphoethanolamine_GPIR_complex | 6-O-2-O-((2-aminoethyl)phosphoryl)-alpha-D-mannosyl-(1-2)-{alpha-D-mannosyl-2-O-((2-aminoethyl)phosphoryl)-(1-2)-alpha-D-mannosyl-(1-6)-2-O-((2-aminoethyl)phosphoryl)-alpha-D-mannosyl-(1-4)-alpha-D-glucosaminyl}-O-acyl-1-phosphatidyl-1D-myo-inositol [endoplasmic reticulum] + KLMA_20085 [endoplasmic reticulum] → H2O[endoplasmic reticulum] + KLMA_20085_GPI_G1 [endoplasmic reticulum] | several | - | - | -
KLMA_20085_GPI_removes the acyl chain from the inositol_Bst1p | KLMA_20085_GPI_G1 [endoplasmic reticulum] → palmitate [endoplasmic reticulum membrane] + KLMA_20085_GPI_G2 [endoplasmic reticulum] | several | - | - | -
KLMA 50177 M9 cycle accumulation sec acc kar2p complex | 370 H2O[endoplasmic reticulum] + 370 ATP [endoplasmic reticulum] + KLMA_50177_M9_misf2 [endoplasmic reticulum] → 370 H+[endoplasmic reticulum] + 370 phosphate [endoplasmic reticulum] + 370 ADP [endoplasmic reticulum] + KLMA_50177_M9_misfolding_acc [endoplasmic reticulum] | several | - | - | -
KLMA 50192 ERAD misfold sec Kar2p complex | 6 H2O[endoplasmic reticulum] + 6 ATP [endoplasmic reticulum] + KLMA_50192 [endoplasmic reticulum] → 6 H+[endoplasmic reticulum] + 6 phosphate [endoplasmic reticulum] + 6 ADP [endoplasmic reticulum] + KLMA_50192_misf [endoplasmic reticulum] | several | - | - | -
KLMA 50192 cycle accumulation sec acc kar2p complex | 60 H2O[endoplasmic reticulum] + 60 ATP [endoplasmic reticulum] + KLMA_50192_misf2 [endoplasmic reticulum] → 60 H+[endoplasmic reticulum] + 60 phosphate [endoplasmic reticulum] + 60 ADP [endoplasmic reticulum] + KLMA_50192_misfolding_acc [endoplasmic reticulum] | several | - | - | -
KLMA_50192_COPII_TransM_ERGL1B_sec_Sec12p_Sar1p_Sec23p_Sec24p_Bet1p_Bos1p_complex Pre budding complex forming for soluble proteins | H2O[endoplasmic reticulum] + GTP [endoplasmic reticulum] + KLMA_50192 [endoplasmic reticulum] → H+[endoplasmic reticulum] + GDP [endoplasmic reticulum] + phosphate [endoplasmic reticulum] + KLMA_50192_COP_coated [endoplasmic reticulum] | several | - | - | -
KLMA_50192_COPII_common_ERGLA_Sec12p_Sar1p_Sec23p_Sec24p_Erv29p COPII formation | KLMA_50192_COP_coated [endoplasmic reticulum] → KLMA 50192 COP coated [cytoplasm] | several | - | - | -
KLMA_50192_COPII_common_ERGLA_Ypt1p_Uso1p_bug1p_Bet3p_Bet5p_Trs20p_Trs23p_Trs31p_Trs33p COPII fusion | H2O [cytoplasm] + GTP [cytoplasm] + KLMA 50192 COP coated [cytoplasm] → H+ [cytoplasm] + phosphate [cytoplasm] + GDP [cytoplasm] + KLMA_50192[Golgi] [Golgi] | several | - | - | -
KLMA 50195 ERAD misfold sec Kar2p complex | 6 H2O[endoplasmic reticulum] + 6 ATP [endoplasmic reticulum] + KLMA_50195 [endoplasmic reticulum] → 6 H+[endoplasmic reticulum] + 6 phosphate [endoplasmic reticulum] + 6 ADP [endoplasmic reticulum] + KLMA_50195_misf [endoplasmic reticulum] | several | - | - | -
KLMA 50195 cycle accumulation sec acc kar2p complex | 60 H2O[endoplasmic reticulum] + 60 ATP [endoplasmic reticulum] + KLMA_50195_misf2 [endoplasmic reticulum] → 60 H+[endoplasmic reticulum] + 60 phosphate [endoplasmic reticulum] + 60 ADP [endoplasmic reticulum] + KLMA_50195_misfolding_acc [endoplasmic reticulum] | several | - | - | -
KLMA_50195_COPII_TransM_ERGL1B_sec_Sec12p_Sar1p_Sec23p_Sec24p_Bet1p_Bos1p_complex Pre budding complex forming for soluble proteins | H2O[endoplasmic reticulum] + GTP [endoplasmic reticulum] + KLMA_50195 [endoplasmic reticulum] → H+[endoplasmic reticulum] + GDP [endoplasmic reticulum] + phosphate [endoplasmic reticulum] + KLMA_50195_COP_coated [endoplasmic reticulum] | several | - | - | -
KLMA_50195_COPII_common_ERGLA_Sec12p_Sar1p_Sec23p_Sec24p_Erv29p COPII formation | KLMA_50195_COP_coated [endoplasmic reticulum] → KLMA 50195 COP coated [cytoplasm] | several | - | - | -
KLMA_50195_COPII_common_ERGLA_Ypt1p_Uso1p_bug1p_Bet3p_Bet5p_Trs20p_Trs23p_Trs31p_Trs33p COPII fusion | H2O [cytoplasm] + GTP [cytoplasm] + KLMA 50195 COP coated [cytoplasm] → H+ [cytoplasm] + phosphate [cytoplasm] + GDP [cytoplasm] + KLMA_50195[Golgi] [Golgi] | several | - | - | -
KLMA 50197 ERAD misfold sec Kar2p complex | 47 H2O[endoplasmic reticulum] + 47 ATP [endoplasmic reticulum] + KLMA_50197 [endoplasmic reticulum] → 47 H+[endoplasmic reticulum] + 47 phosphate [endoplasmic reticulum] + 47 ADP [endoplasmic reticulum] + KLMA_50197_misf [endoplasmic reticulum] | several | - | - | -
KLMA 50197 cycle accumulation sec acc kar2p complex | 470 H2O[endoplasmic reticulum] + 470 ATP [endoplasmic reticulum] + KLMA_50197_misf2 [endoplasmic reticulum] → 470 H+[endoplasmic reticulum] + 470 phosphate [endoplasmic reticulum] + 470 ADP [endoplasmic reticulum] + KLMA_50197_misfolding_acc [endoplasmic reticulum] | several | - | - | -
KLMA_50197_COPII_TransM_ERGL1B_sec_Sec12p_Sar1p_Sec23p_Sec24p_Bet1p_Bos1p_complex Pre budding complex forming for soluble proteins | H2O[endoplasmic reticulum] + GTP [endoplasmic reticulum] + KLMA_50197 [endoplasmic reticulum] → H+[endoplasmic reticulum] + GDP [endoplasmic reticulum] + phosphate [endoplasmic reticulum] + KLMA_50197_COP_coated [endoplasmic reticulum] | several | - | - | -
KLMA_50197_COPII_common_ERGLA_Sec12p_Sar1p_Sec23p_Sec24p_Erv29p COPII formation | KLMA_50197_COP_coated [endoplasmic reticulum] → KLMA 50197 COP coated [cytoplasm] | several | - | - | -
KLMA_50197_COPII_common_ERGLA_Ypt1p_Uso1p_bug1p_Bet3p_Bet5p_Trs20p_Trs23p_Trs31p_Trs33p COPII fusion | H2O [cytoplasm] + GTP [cytoplasm] + KLMA 50197 COP coated [cytoplasm] → H+ [cytoplasm] + phosphate [cytoplasm] + GDP [cytoplasm] + KLMA_50197[Golgi] [Golgi] | several | - | - | -
KLMA 50232 ERAD misfold sec Kar2p complex | 15 H2O[endoplasmic reticulum] + 15 ATP [endoplasmic reticulum] + KLMA_50232 [endoplasmic reticulum] → 15 H+[endoplasmic reticulum] + 15 phosphate [endoplasmic reticulum] + 15 ADP [endoplasmic reticulum] + KLMA_50232_misf [endoplasmic reticulum] | several | - | - | -
KLMA 50232 cycle accumulation sec acc kar2p complex | 150 H2O[endoplasmic reticulum] + 150 ATP [endoplasmic reticulum] + KLMA_50232_misf2 [endoplasmic reticulum] → 150 H+[endoplasmic reticulum] + 150 phosphate [endoplasmic reticulum] + 150 ADP [endoplasmic reticulum] + KLMA_50232_misfolding_acc [endoplasmic reticulum] | several | - | - | -
KLMA_50232_COPII_TransM_ERGL1B_sec_Sec12p_Sar1p_Sec23p_Sec24p_Bet1p_Bos1p_complex Pre budding complex forming for soluble proteins | H2O[endoplasmic reticulum] + GTP [endoplasmic reticulum] + KLMA_50232 [endoplasmic reticulum] → H+[endoplasmic reticulum] + GDP [endoplasmic reticulum] + phosphate [endoplasmic reticulum] + KLMA_50232_COP_coated [endoplasmic reticulum] | several | - | - | -
KLMA_50232_COPII_common_ERGLA_Sec12p_Sar1p_Sec23p_Sec24p_Erv29p COPII formation | KLMA_50232_COP_coated [endoplasmic reticulum] → KLMA 50232 COP coated [cytoplasm] | several | - | - | -
KLMA_50232_COPII_common_ERGLA_Ypt1p_Uso1p_bug1p_Bet3p_Bet5p_Trs20p_Trs23p_Trs31p_Trs33p COPII fusion | H2O [cytoplasm] + GTP [cytoplasm] + KLMA 50232 COP coated [cytoplasm] → H+ [cytoplasm] + phosphate [cytoplasm] + GDP [cytoplasm] + KLMA_50232[Golgi] [Golgi] | several | - | - | -
KLMA 50233 ERAD misfold sec Kar2p complex | 17 H2O[endoplasmic reticulum] + 17 ATP [endoplasmic reticulum] + KLMA_50233 [endoplasmic reticulum] → 17 H+[endoplasmic reticulum] + 17 phosphate [endoplasmic reticulum] + 17 ADP [endoplasmic reticulum] + KLMA_50233_misf [endoplasmic reticulum] | several | - | - | -
KLMA 50233 cycle accumulation sec acc kar2p complex | 170 H2O[endoplasmic reticulum] + 170 ATP [endoplasmic reticulum] + KLMA_50233_misf2 [endoplasmic reticulum] → 170 H+[endoplasmic reticulum] + 170 phosphate [endoplasmic reticulum] + 170 ADP [endoplasmic reticulum] + KLMA_50233_misfolding_acc [endoplasmic reticulum] | several | - | - | -
KLMA_50233_COPII_TransM_ERGL1B_sec_Sec12p_Sar1p_Sec23p_Sec24p_Bet1p_Bos1p_complex Pre budding complex forming for soluble proteins | H2O[endoplasmic reticulum] + GTP [endoplasmic reticulum] + KLMA_50233 [endoplasmic reticulum] → H+[endoplasmic reticulum] + GDP [endoplasmic reticulum] + phosphate [endoplasmic reticulum] + KLMA_50233_COP_coated [endoplasmic reticulum] | several | - | - | -
KLMA_50233_COPII_common_ERGLA_Sec12p_Sar1p_Sec23p_Sec24p_Erv29p COPII formation | KLMA_50233_COP_coated [endoplasmic reticulum] → KLMA 50233 COP coated [cytoplasm] | several | - | - | -
KLMA_50233_COPII_common_ERGLA_Ypt1p_Uso1p_bug1p_Bet3p_Bet5p_Trs20p_Trs23p_Trs31p_Trs33p COPII fusion | H2O [cytoplasm] + GTP [cytoplasm] + KLMA 50233 COP coated [cytoplasm] → H+ [cytoplasm] + phosphate [cytoplasm] + GDP [cytoplasm] + KLMA_50233[Golgi] [Golgi] | several | - | - | -
KLMA_50235_ERNG_FLI_NG_Cwh41p_complex ER Glycan trimming I | 4 H2O[endoplasmic reticulum] + KLMA_50235_G3M9 [endoplasmic reticulum] → 4 D-glucose[endoplasmic reticulum] + KLMA_50235_G2M9 [endoplasmic reticulum] | several | - | - | -
KLMA_50235_ERNG_FLII_NG_Rot2p_complex ER Glycan trimming II | 4 H2O[endoplasmic reticulum] + KLMA_50235_G2M9 [endoplasmic reticulum] → 4 D-glucose[endoplasmic reticulum] + KLMA_50235_G1M9 [endoplasmic reticulum] | several | - | - | -
KLMA_50235_ERNG_FLIII_NG_Rot2p_complex ER Glycan trimming III | 4 H2O[endoplasmic reticulum] + KLMA_50235_G1M9 [endoplasmic reticulum] → 4 D-glucose[endoplasmic reticulum] + KLMA_50235_M9 [endoplasmic reticulum] | several | - | - | -
KLMA_50235_ERNG_FLIV_NG_Mns1p_complex ER demanosylation I | 4 H2O[endoplasmic reticulum] + KLMA_50235_M9 [endoplasmic reticulum] → 4 D-mannose [endoplasmic reticulum] + KLMA_50235_M8 [endoplasmic reticulum] | several | - | - | -
KLMA_50235_M8_COPII_TransM_ERGL1B_sec_Sec12p_Sar1p_Sec23p_Sec24p_Bet1p_Bos1p_complex Pre budding complex forming for soluble proteins | H2O[endoplasmic reticulum] + GTP [endoplasmic reticulum] + KLMA_50235_M8 [endoplasmic reticulum] → H+[endoplasmic reticulum] + GDP [endoplasmic reticulum] + phosphate [endoplasmic reticulum] + KLMA_50235_M8_COP_coated [endoplasmic reticulum] | several | - | - | -
KLMA_50235_M8_COPII_common_ERGLA_Sec12p_Sar1p_Sec23p_Sec24p_Erv29p COPII formation | KLMA_50235_M8_COP_coated [endoplasmic reticulum] → KLMA 50235 M8 COP coated [cytoplasm] | several | - | - | -
KLMA_50235_M8_COPII_common_ERGLA_Ypt1p_Uso1p_bug1p_Bet3p_Bet5p_Trs20p_Trs23p_Trs31p_Trs33p COPII fusion | H2O [cytoplasm] + GTP [cytoplasm] + KLMA 50235 M8 COP coated [cytoplasm] → H+ [cytoplasm] + phosphate [cytoplasm] + GDP [cytoplasm] + KLMA 50235 M8[Golgi] [Golgi] | several | - | - | -
KLMA 50235 M9 ERAD misfold sec Kar2p complex | 17 H2O[endoplasmic reticulum] + 17 ATP [endoplasmic reticulum] + KLMA_50235_M9 [endoplasmic reticulum] → 17 H+[endoplasmic reticulum] + 17 phosphate [endoplasmic reticulum] + 17 ADP [endoplasmic reticulum] + KLMA_50235_M9_misf [endoplasmic reticulum] | several | - | - | -
KLMA_50235_M9_ER demanosylation_s_ERAD3A_sec_Mns1p_complex | 4 H2O[endoplasmic reticulum] + KLMA_50235_M9_misf_G1 [endoplasmic reticulum] → 4 D-mannose [endoplasmic reticulum] + KLMA_50235_M9_misf_G2 [endoplasmic reticulum] | several | - | - | -
KLMA_50235_M9_ERNG_FL_NG_Htm1p_Pdi1P complex ER demanosylation | 4 H2O[endoplasmic reticulum] + KLMA_50235_M9_misf_G2 [endoplasmic reticulum] → 4 D-mannose [endoplasmic reticulum] + KLMA_50235_M9_misf_G3 [endoplasmic reticulum] | several | - | - | -
KLMA 50235 M9 cycle accumulation sec acc kar2p complex | 170 H2O[endoplasmic reticulum] + 170 ATP [endoplasmic reticulum] + KLMA_50235_M9_misf2 [endoplasmic reticulum] → 170 H+[endoplasmic reticulum] + 170 phosphate [endoplasmic reticulum] + 170 ADP [endoplasmic reticulum] + KLMA_50235_M9_misfolding_acc [endoplasmic reticulum] | several | - | - | -
KLMA_50250_OG_M1_ERNG_FLI_NG_Cwh41p_complex ER Glycan trimming I | 6 H2O[endoplasmic reticulum] + KLMA_50250_OG_M1_G3M9 [endoplasmic reticulum] → 6 D-glucose[endoplasmic reticulum] + KLMA_50250_OG_M1_G2M9 [endoplasmic reticulum] | several | - | - | -
KLMA_50250_OG_M1_ERNG_FLII_NG_Rot2p_complex ER Glycan trimming II | 6 H2O[endoplasmic reticulum] + KLMA_50250_OG_M1_G2M9 [endoplasmic reticulum] → 6 D-glucose[endoplasmic reticulum] + KLMA_50250_OG_M1_G1M9 [endoplasmic reticulum] | several | - | - | -
KLMA_50250_OG_M1_ERNG_FLIII_NG_Rot2p_complex ER Glycan trimming III | 6 H2O[endoplasmic reticulum] + KLMA_50250_OG_M1_G1M9 [endoplasmic reticulum] → 6 D-glucose[endoplasmic reticulum] + KLMA_50250_OG_M1_M9 [endoplasmic reticulum] | several | - | - | -
KLMA_50250_OG_M1_ERNG_FLIV_NG_Mns1p_complex ER demanosylation I | 6 H2O[endoplasmic reticulum] + KLMA_50250_OG_M1_M9 [endoplasmic reticulum] → 6 D-mannose [endoplasmic reticulum] + KLMA_50250_OG_M1_M8 [endoplasmic reticulum] | several | - | - | -
KLMA_50250_OG_M1_M8_COPII_TransM_ERGL1B_sec_Sec12p_Sar1p_Sec23p_Sec24p_Bet1p_Bos1p_complex Pre budding complex forming for soluble proteins | H2O[endoplasmic reticulum] + GTP [endoplasmic reticulum] + KLMA_50250_OG_M1_M8 [endoplasmic reticulum] → H+[endoplasmic reticulum] + GDP [endoplasmic reticulum] + phosphate [endoplasmic reticulum] + KLMA_50250_OG_M1_M8_COP_coated [endoplasmic reticulum] | several | - | - | -
KLMA_50250_OG_M1_M8_COPII_common_ERGLA_Sec12p_Sar1p_Sec23p_Sec24p_Erv29p COPII formation | KLMA_50250_OG_M1_M8_COP_coated [endoplasmic reticulum] → KLMA 50250 OG M1 M8 COP coated [cytoplasm] | several | - | - | -
KLMA_50250_OG_M1_M8_COPII_common_ERGLA_Ypt1p_Uso1p_bug1p_Bet3p_Bet5p_Trs20p_Trs23p_Trs31p_Trs33p COPII fusion | H2O [cytoplasm] + GTP [cytoplasm] + KLMA 50250 OG M1 M8 COP coated [cytoplasm] → H+ [cytoplasm] + phosphate [cytoplasm] + GDP [cytoplasm] + KLMA 50250 OG M1 M8[Golgi] [Golgi] | several | - | - | -
KLMA 50250 OG M1 M9 ERAD misfold sec Kar2p complex | 23 H2O[endoplasmic reticulum] + 23 ATP [endoplasmic reticulum] + KLMA_50250_OG_M1_M9 [endoplasmic reticulum] → 23 H+[endoplasmic reticulum] + 23 phosphate [endoplasmic reticulum] + 23 ADP [endoplasmic reticulum] + KLMA_50250_OG_M1_M9_misf [endoplasmic reticulum] | several | - | - | -
KLMA_50250_OG_M1_M9_ER demanosylation_s_ERAD3A_sec_Mns1p_complex | 6 H2O[endoplasmic reticulum] + KLMA_50250_OG_M1_M9_misf_G1 [endoplasmic reticulum] → 6 D-mannose [endoplasmic reticulum] + KLMA_50250_OG_M1_M9_misf_G2 [endoplasmic reticulum] | several | - | - | -
KLMA_50250_OG_M1_M9_ERNG_FL_NG_Htm1p_Pdi1P complex ER demanosylation | 6 H2O[endoplasmic reticulum] + KLMA_50250_OG_M1_M9_misf_G2 [endoplasmic reticulum] → 6 D-mannose [endoplasmic reticulum] + KLMA_50250_OG_M1_M9_misf_G3 [endoplasmic reticulum] | several | - | - | -
KLMA 50250 OG M1 M9 cycle accumulation sec acc kar2p complex | 230 H2O[endoplasmic reticulum] + 230 ATP [endoplasmic reticulum] + KLMA_50250_OG_M1_M9_misf2 [endoplasmic reticulum] → 230 H+[endoplasmic reticulum] + 230 phosphate [endoplasmic reticulum] + 230 ADP [endoplasmic reticulum] + KLMA_50250_OG_M1_M9_misfolding_acc [endoplasmic reticulum] | several | - | - | -
KLMA_50267_ERNG_FLI_NG_Cwh41p_complex ER Glycan trimming I | H2O[endoplasmic reticulum] + KLMA_50267_G3M9 [endoplasmic reticulum] → D-glucose[endoplasmic reticulum] + KLMA_50267_G2M9 [endoplasmic reticulum] | several | - | - | -